One subsystem of AGORA2 Lactobacillus reuteri DSM 20016, a genome-scale metabolic model of Lactobacillus reuteri DSM 20016, version 2.01: 18 reactions and 2 genes.
Reactions are grouped by the subsystem they have in other AGORA2 strains.

1. Hydrolysis of L-alanyl-L-aspartate, EC 3.4.11.23
   L-alanyl-L-aspartate + H2O ⇌ L-alanine + L-aspartate  (cytoplasm)
   Genes: FC53_RS06130 or FC53_RS00260
   MetaNetX MNXR63966

2. Hydrolysis of L-alanyl-L-glutamine, EC 3.4.11.23
   L-alanyl-L-glutamine + H2O ⇌ L-alanine + L-glutamine  (cytoplasm)
   Genes: FC53_RS06130 or FC53_RS00260
   MetaNetX MNXR63967

3. Hydrolysis of L-alanyl-L-glutamate, EC 3.4.11.23
   L-alanyl-L-glutamate + H2O ⇌ L-alanine + L-glutamate  (cytoplasm)
   Genes: FC53_RS06130 or FC53_RS00260
   MetaNetX MNXR46338

4. Hydrolysis of L-alanylglycine, EC 3.4.11.23
   L-alanylglycine + H2O ⇌ L-alanine + Glycine  (cytoplasm)
   Genes: FC53_RS06130 or FC53_RS00260
   MetaNetX MNXR63968

5. Hydrolysis of L-alanyl-L-histidine, EC 3.4.11.23
   L-alanyl-L-histidine + H2O ⇌ L-alanine + L-histidine  (cytoplasm)
   Genes: FC53_RS06130 or FC53_RS00260
   MetaNetX MNXR63969

6. Hydrolysis of L-alanyl-L-leucine, EC 3.4.11.23
   L-alanyl-L-leucine + H2O ⇌ L-alanine + L-leucine  (cytoplasm)
   Genes: FC53_RS06130 or FC53_RS00260
   MetaNetX MNXR14387

7. Hydrolysis of L-alanyl-L-threonine, EC 3.4.11.23
   L-alanyl-L-threonine + H2O ⇌ L-alanine + L-threonine  (cytoplasm)
   Genes: FC53_RS06130 or FC53_RS00260
   MetaNetX MNXR80879

8. Hydrolysis of L-methionyl-L-alanine, EC 3.4.11.23
   H2O + L-methionyl-L-alanine ⇌ L-alanine + L-methionine  (cytoplasm)
   Genes: FC53_RS06130 or FC53_RS00260
   MetaNetX MNXR80876

9. Hydrolysis of Glycyl-L-methionine, EC 3.4.11.23
   Glycyl-L-methionine + H2O ⇌ Glycine + L-methionine  (cytoplasm)
   Genes: FC53_RS06130 or FC53_RS00260
   MetaNetX MNXR63965

10. Hydrolysis of Glycyl-L-asparagine, EC 3.4.11.23
   Glycyl-L-asparagine + H2O ⇌ L-asparagine + Glycine  (cytoplasm)
   Genes: FC53_RS06130 or FC53_RS00260
   MetaNetX MNXR63971

11. Hydrolysis of Glycyl-L-aspartate, EC 3.4.11.23
   Glycyl-L-aspartate + H2O ⇌ L-aspartate + Glycine  (cytoplasm)
   Genes: FC53_RS06130 or FC53_RS00260
   MetaNetX MNXR63975

12. Hydrolysis of Glycyl-L-glutamine, EC 3.4.11.23
   Glycyl-L-glutamine + H2O ⇌ L-glutamine + Glycine  (cytoplasm)
   Genes: FC53_RS06130 or FC53_RS00260
   MetaNetX MNXR63972

13. Hydrolysis of Glycyl-L-glutamate, EC 3.4.11.23
   Glycyl-L-glutamate + H2O ⇌ L-glutamate + Glycine  (cytoplasm)
   Genes: FC53_RS06130 or FC53_RS00260
   MetaNetX MNXR63973

14. Hydrolysis of Glycylleucine, EC 3.4.11.2
   Glycylleucine + H2O ⇌ Glycine + L-leucine  (cytoplasm)
   Genes: FC53_RS06130 or FC53_RS00260
   MetaNetX MNXR100349

15. Hydrolysis of Glycylphenylalanine, EC 3.4.11.2
   Glycylphenylalanine + H2O ⇌ Glycine + L-phenylalanine  (cytoplasm)
   Genes: FC53_RS06130 or FC53_RS00260
   MetaNetX MNXR100357

16. Hydrolysis of Prolylglycine, EC 3.4.13.18
   Glycylproline + H2O ⇌ Glycine + L-proline  (cytoplasm)
   Genes: FC53_RS06130 or FC53_RS00260
   MetaNetX MNXR100360

17. Hydrolysis of Glycyl-L-tyrosine, EC 3.4.11.23
   Glycyl-L-tyrosine + H2O ⇌ Glycine + L-tyrosine  (cytoplasm)
   Genes: FC53_RS06130 or FC53_RS00260
   MetaNetX MNXR29607

18. Gly-Cys aminopeptidase
   Gly-Cys + H2O → L-cysteine + Glycine  (cytoplasm)
   Genes: FC53_RS06130 or FC53_RS00260
   MetaNetX MNXR29604

Genes: FC53_RS06130, FC53_RS00260

Subsystem: Peptide metabolism